model.sbml (mishakula-group/BioEMMA_article): Propanoate metabolism
Organism: an organism or community that the file does not name
16 reactions and 26 genes.
The model file names no subsystems; reactions are grouped by the subsystem or pathway that their identifiers have in BiGG, VMH, KEGG or MetaCyc, so a group may be only a fragment of its pathway.

1. Propanoate:CoA ligase (ADP-forming), EC 6.2.1.13
   ATP + CoA + Propionate <=> ADP + Phosphate + Propionyl-CoA  (cytosol)
   Genes: tag:Tagg_0726

2. PTAALT-RXN, EC 2.3.1.-, 2.3.1.222, 2.3.1.8
   Phosphate + Propionyl-CoA <=> CoA + Propionyl phosphate  (cytosol)
   Genes: rtg:NCTC13098_06494 or eco:b2297

3. ATP:propanoate phosphotransferase, EC 2.7.2.1, 2.7.2.15
   ATP + Propionate <=> ADP + Propionyl phosphate  (cytosol)
   Genes: eco:b2296 or eco:b3115

4. Propanoyl-Coa:Oxaloacetate C-Propanoyltransferase, EC 2.3.3.5, 4.1.3.31
   H2O + Oxaloacetate + Propionyl-CoA => CoA + H+ + 2-Methylcitrate  (cytosol)
   Genes: eco:b0333

5. 2-Hydroxybutane-1,2,3-tricarboxylate hydro-lyase, EC 4.2.1.79
   2-Methylcitrate <=> H2O + cis-2-Methylaconitate  (cytosol)
   Genes: eco:b0334

6. 2-Methylisocitrate Dehydratase, EC 4.2.1.99
   H2O + cis-2-Methylaconitate <=> Methylisocitrate  (cytosol)
   Genes: eco:b0118

7. (2S,3R)-3-Hydroxybutane-1,2,3-tricarboxylate pyruvate-lyase, EC 4.1.3.30
   Methylisocitrate <=> Pyruvate + Succinate  (cytosol)
   Genes: eco:b0331

8. Propionyladenylate:Coa Propionyltransferase, EC 6.2.1.1, 6.2.1.17
   CoA + Propionyladenylate <=> AMP + H+ + Propionyl-CoA  (cytosol)
   Genes: tts:Ththe16_1264 or hyb:Q5W_03760 or eco:b0335 or eco:b4069

9. 2-Oxobutanoate formate lyase, EC 2.3.1.-, 2.3.1.54
   CoA + 2-Oxobutyrate <=> Formate + Propionyl-CoA  (cytosol)
   Genes: eco:b3951 or eco:b3114 or eco:b0823 or pds:CAY62_10190 or eco:b0903

10. (S)-Methylmalonyl-Coa Carboxy-Lyase (Propanoyl-Coa-Forming), EC 4.1.1.41, 4.1.1.94, 7.2.4.3
   H+ + D-methylmalonyl-CoA => CO2 + Propionyl-CoA  (cytosol)
   Genes: eco:b2919

11. 2-Hydroxybutyrate:NAD+ oxidoreductase, EC 1.1.1.27
   NAD + 2-Hydroxybutyrate <=> NADH + H+ + 2-Oxobutyrate  (cytosol)
   Genes: bpe:BP0379

12. Glycerone-Phosphate Phosphate-Lyase (Methylglyoxal-Forming), EC 4.2.3.3
   Glycerone-phosphate => Phosphate + 2-Oxopropanal  (cytosol)
   Genes: eco:b0963

13. R02528, EC 1.1.1.-
   NADPH + H+ + 2-Oxopropanal <=> NADP + Acetol  (cytosol)
   Genes: eco:b3011

14. Acetoacetyl-CoA:acetate CoA-transferase, EC 2.8.3.-, 2.8.3.8
   Acetate + Acetoacetyl-CoA <=> Acetyl-CoA + Acetoacetate  (cytosol)
   Genes: eco:b2221 or eco:b1694 or eco:b2222

15. Propane-1,2-diol:NAD+ oxidoreductase, EC 1.1.1.77
   NAD + 1,2-Propanediol <=> NADH + H+ + L-Lactaldehyde  (cytosol)
   Genes: eco:b2799

16. ATP:propanoate adenyltransferase, EC 6.2.1.1, 6.2.1.17
   ATP + Propionate => PPi + Propionyladenylate  (cytosol)
   Genes: tts:Ththe16_1264 or hyb:Q5W_03760 or eco:b0335 or eco:b4069